Pathway: Microbial metabolism in diverse environments - Sphingomonas alpina (part 1 of 2)
KEGG pathway spap01120
Organism: Sphingomonas alpina (Prokaryotes > Bacteria > Alphaproteobacteria > Sphingomonas)
Genes are placed on KEGG's reference pathway by orthology. The organism may not use every step.
Class: Pathway map

Pentose phosphate pathway (Pentose phosphate cycle) (module M00004, complete in this genome):
1. beta-D-Glucose 6-phosphate <=> D-Glucono-1,5-lactone 6-phosphate. beta-D-Glucose 6-phosphate + NADP+ <=> D-Glucono-1,5-lactone 6-phosphate + NADPH + H+ (R02736, EC 1.1.1.363, 1.1.1.49). Catalysed by glucose-6-phosphate 1-dehydrogenase: zwf (H3Z74_08605). Alternatively: beta-D-Glucose 6-phosphate + NAD+ <=> D-Glucono-1,5-lactone 6-phosphate + NADH + H+ (R10907, EC 1.1.1.363). Catalysed by glucose-6-phosphate 1-dehydrogenase: zwf.
2. D-Glucono-1,5-lactone 6-phosphate <=> 6-Phospho-D-gluconate. D-Glucono-1,5-lactone 6-phosphate + H2O <=> 6-Phospho-D-gluconate (R02035, EC 3.1.1.31). Catalysed by 6-phosphogluconolactonase: pgl (H3Z74_08600); 6-phosphogluconolactonase: H3Z74_23775.
3. 6-Phospho-D-gluconate <=> D-Ribulose 5-phosphate. 6-Phospho-D-gluconate + NADP+ <=> D-Ribulose 5-phosphate + CO2 + NADPH + H+ (R01528, EC 1.1.1.44). Catalysed by 6-phosphogluconate dehydrogenase: gnd (H3Z74_08265). Alternatively: 6-Phospho-D-gluconate + NAD+ <=> D-Ribulose 5-phosphate + CO2 + NADH + H+ (R10221, EC 1.1.1.343). Catalysed by 6-phosphogluconate dehydrogenase: gnd.
4. D-Ribulose 5-phosphate <=> D-Xylulose 5-phosphate (R01529, EC 5.1.3.1). Catalysed by ribulose-phosphate 3-epimerase: H3Z74_20960.
5. From the product of step 3: D-Ribulose 5-phosphate <=> D-Ribose 5-phosphate. D-Ribose 5-phosphate <=> D-Ribulose 5-phosphate (R01056, EC 5.3.1.6). Catalysed by ribose 5-phosphate isomerase A: rpiA (H3Z74_08250); ribose 5-phosphate isomerase B: rpiB (H3Z74_19715).
6. D-Ribose 5-phosphate + D-Xylulose 5-phosphate <=> Sedoheptulose 7-phosphate + D-Glyceraldehyde 3-phosphate. Sedoheptulose 7-phosphate + D-Glyceraldehyde 3-phosphate <=> D-Ribose 5-phosphate + D-Xylulose 5-phosphate (R01641, EC 2.2.1.1). Catalysed by transketolase: tkt (H3Z74_08255), tkt (H3Z74_10865).
7. Sedoheptulose 7-phosphate + D-Glyceraldehyde 3-phosphate <=> D-Erythrose 4-phosphate + D-Fructose 6-phosphate (R08575, EC 2.2.1.2). Catalysed by transaldolase: tal (H3Z74_08260).
8. D-Erythrose 4-phosphate + D-Xylulose 5-phosphate <=> D-Fructose 6-phosphate + D-Glyceraldehyde 3-phosphate. D-Fructose 6-phosphate + D-Glyceraldehyde 3-phosphate <=> D-Erythrose 4-phosphate + D-Xylulose 5-phosphate (R01067, EC 2.2.1.1). Catalysed by transketolase: tkt.
9. D-Fructose 6-phosphate <=> alpha-D-Glucose 6-phosphate. alpha-D-Glucose 6-phosphate <=> D-Fructose 6-phosphate (R13199, EC 5.3.1.9). Catalysed by glucose-6-phosphate isomerase: pgi (H3Z74_01325).
10. alpha-D-Glucose 6-phosphate <=> beta-D-Glucose 6-phosphate (R02739, EC 5.3.1.9). Catalysed by glucose-6-phosphate isomerase: pgi.

Entner-Doudoroff pathway, glucose-6P => glyceraldehyde-3P + pyruvate (module M00008, complete in this genome):
1. beta-D-Glucose 6-phosphate <=> D-Glucono-1,5-lactone 6-phosphate. Reaction R02736 (zwf), as in step 1 of module M00004.
2. D-Glucono-1,5-lactone 6-phosphate <=> 6-Phospho-D-gluconate. Reaction R02035 (pgl, H3Z74_23775), as in step 2 of module M00004.
3. 6-Phospho-D-gluconate <=> 2-Dehydro-3-deoxy-6-phospho-D-gluconate. 6-Phospho-D-gluconate <=> 2-Dehydro-3-deoxy-6-phospho-D-gluconate + H2O (R02036, EC 4.2.1.12). Catalysed by phosphogluconate dehydratase: H3Z74_08595.
4. 2-Dehydro-3-deoxy-6-phospho-D-gluconate <=> D-Glyceraldehyde 3-phosphate + Pyruvate (R05605, EC 4.1.2.14). Catalysed by 2-dehydro-3-deoxyphosphogluconate aldolase / (4S)-4-hydroxy-2-oxoglutarate aldolase: eda (H3Z74_08585).

Assimilatory nitrate reduction, nitrate => ammonia (module M00531, complete in this genome):
1. Nitrate <=> Nitrite. Nitrite + Acceptor + H2O <=> Nitrate + Reduced acceptor (R00798, EC 1.7.99.-). Catalysed by assimilatory nitrate reductase catalytic subunit: H3Z74_00410.
2. Nitrite <=> Ammonia. Ammonia + 3 NAD+ + 2 H2O <=> Nitrite + 3 NADH + 3 H+ (R00787, EC 1.7.1.4). Catalysed by nitrite reductase [NAD(P)H] small subunit: nirD (H3Z74_00405); nitrite reductase [NAD(P)H] large subunit: H3Z74_00400. Alternatively: Ammonia + 3 NADP+ + 2 H2O <=> Nitrite + 3 NADPH + 3 H+ (R00789, EC 1.7.1.4). Catalysed by nitrite reductase [NAD(P)H] small subunit: nirD; nitrite reductase [NAD(P)H] large subunit: H3Z74_00400.

CAM (Crassulacean acid metabolism), dark (module M00168, complete in this genome):
1. Phosphoenolpyruvate + CO2 <=> Oxaloacetate. Orthophosphate + Oxaloacetate <=> H2O + Phosphoenolpyruvate + CO2 (R00345, EC 4.1.1.31). Catalysed by phosphoenolpyruvate carboxylase: ppc (H3Z74_19960).
2. Oxaloacetate <=> (S)-Malate. (S)-Malate + NAD+ <=> Oxaloacetate + NADH + H+ (R00342, EC 1.1.1.37). Catalysed by malate dehydrogenase: mdh (H3Z74_13875).

CAM (Crassulacean acid metabolism), light (module M00169, complete in this genome):
1. (S)-Malate <=> Pyruvate + CO2. (S)-Malate + NADP+ <=> Pyruvate + CO2 + NADPH + H+ (R00216, EC 1.1.1.40). Catalysed by malate dehydrogenase (oxaloacetate-decarboxylating)(NADP+): H3Z74_01780.
2. Pyruvate <=> Phosphoenolpyruvate. ATP + Pyruvate + Orthophosphate <=> AMP + Phosphoenolpyruvate + Diphosphate (R00206, EC 2.7.9.1). Catalysed by pyruvate, orthophosphate dikinase: H3Z74_14565.

Reductive citrate cycle (Arnon-Buchanan cycle) (module M00173, partly present):
1. Acetyl-CoA <=> Pyruvate. 2 Reduced ferredoxin + Acetyl-CoA + CO2 + 2 H+ <=> 2 Oxidized ferredoxin + Pyruvate + CoA (R01196, EC 1.2.7.11). Catalysed by 2-oxoglutarate/2-oxoacid ferredoxin oxidoreductase subunit alpha: H3Z74_09665; 2-oxoglutarate/2-oxoacid ferredoxin oxidoreductase subunit beta: H3Z74_09660.
2. Pyruvate <=> Phosphoenolpyruvate. Reaction R00206 (H3Z74_14565), as in step 2 of module M00169.
3. Phosphoenolpyruvate <=> Oxaloacetate. Reaction R00345 (ppc), as in step 1 of module M00168.
4. Oxaloacetate <=> (S)-Malate. Reaction R00342 (mdh), as in step 2 of module M00168.
5. (S)-Malate <=> Fumarate. (S)-Malate <=> Fumarate + H2O (R01082, EC 4.2.1.2). Catalysed by fumarate hydratase, class I: H3Z74_15060; fumarate hydratase, class II: fumC (H3Z74_01990).
6. Fumarate <=> Succinate. Quinone + Succinate <=> Hydroquinone + Fumarate (R02164, EC 1.3.5.1). Catalysed by succinate dehydrogenase flavoprotein subunit: H3Z74_13935; succinate dehydrogenase iron-sulfur subunit: H3Z74_13890; succinate dehydrogenase cytochrome b subunit: sdhC (H3Z74_13945); succinate dehydrogenase membrane anchor subunit: sdhD (H3Z74_13940).
7. Succinate <=> Succinyl-CoA. ATP + Succinate + CoA <=> ADP + Orthophosphate + Succinyl-CoA (R00405, EC 6.2.1.5). Catalysed by succinyl-CoA synthetase alpha subunit: sucD (H3Z74_13865); succinyl-CoA synthetase beta subunit: sucC (H3Z74_20400).
8. Succinyl-CoA <=> 2-Oxoglutarate. 2 Reduced ferredoxin + Succinyl-CoA + CO2 + 2 H+ <=> 2 Oxidized ferredoxin + 2-Oxoglutarate + CoA (R01197, EC 1.2.7.11, 1.2.7.3). Catalysed by 2-oxoglutarate/2-oxoacid ferredoxin oxidoreductase subunit alpha: H3Z74_09665; 2-oxoglutarate/2-oxoacid ferredoxin oxidoreductase subunit beta: H3Z74_09660.
9. 2-Oxoglutarate <=> Isocitrate. Isocitrate + NADP+ <=> 2-Oxoglutarate + CO2 + NADPH + H+ (R00267, EC 1.1.1.42). Catalysed by isocitrate dehydrogenase: H3Z74_09265.
10. Isocitrate <=> cis-Aconitate. Isocitrate <=> cis-Aconitate + H2O (R01900, EC 4.2.1.3). Catalysed by aconitate hydratase A / 2-methylisocitrate dehydratase: acnA (H3Z74_23790).
11. cis-Aconitate <=> Citrate. Citrate <=> cis-Aconitate + H2O (R01325, EC 4.2.1.3). Catalysed by aconitate hydratase A / 2-methylisocitrate dehydratase: acnA.
12. Citrate <=> (3S)-Citryl-CoA. Reaction R01322. No gene is listed for this step.
13. (3S)-Citryl-CoA <=> Oxaloacetate + Acetyl-CoA. Reaction R00354. No gene is listed for this step.

Reductive pentose phosphate cycle (Calvin cycle) (module M00165, partly present):
1. CO2 + D-Ribulose 1,5-bisphosphate <=> 3-Phospho-D-glycerate. Reaction R00024. No gene is listed for this step.
2. 3-Phospho-D-glycerate <=> 3-Phospho-D-glyceroyl phosphate. ATP + 3-Phospho-D-glycerate <=> ADP + 3-Phospho-D-glyceroyl phosphate (R01512, EC 2.7.2.3). Catalysed by phosphoglycerate kinase: H3Z74_10855.
3. 3-Phospho-D-glyceroyl phosphate <=> D-Glyceraldehyde 3-phosphate. D-Glyceraldehyde 3-phosphate + Orthophosphate + NAD+ <=> 3-Phospho-D-glyceroyl phosphate + NADH + H+ (R01061, EC 1.2.1.12). Catalysed by glyceraldehyde 3-phosphate dehydrogenase (phosphorylating): gap (H3Z74_10860).
4. D-Glyceraldehyde 3-phosphate <=> Glycerone phosphate. Reaction R01015. No gene is listed for this step.
5. D-Glyceraldehyde 3-phosphate + Glycerone phosphate <=> D-Fructose 1,6-bisphosphate. D-Fructose 1,6-bisphosphate <=> Glycerone phosphate + D-Glyceraldehyde 3-phosphate (R01068, EC 4.1.2.13). Catalysed by fructose-bisphosphate aldolase, class I: H3Z74_10845.
6. D-Fructose 1,6-bisphosphate <=> D-Fructose 6-phosphate. D-Fructose 1,6-bisphosphate + H2O <=> D-Fructose 6-phosphate + Orthophosphate (R00762, EC 3.1.3.11). Catalysed by fructose-1,6-bisphosphatase II / sedoheptulose-1,7-bisphosphatase: glpX (H3Z74_02290).
7. D-Fructose 6-phosphate + D-Glyceraldehyde 3-phosphate <=> D-Erythrose 4-phosphate + D-Xylulose 5-phosphate. Reaction R01067 (tkt), as in step 8 of module M00004.
8. D-Erythrose 4-phosphate + Glycerone phosphate <=> Sedoheptulose 1,7-bisphosphate. Sedoheptulose 1,7-bisphosphate <=> Glycerone phosphate + D-Erythrose 4-phosphate (R01829, EC 4.1.2.13). Catalysed by fructose-bisphosphate aldolase, class I: H3Z74_10845.
9. From the product of step 7: D-Erythrose 4-phosphate + D-Fructose 6-phosphate <=> Sedoheptulose 7-phosphate + D-Glyceraldehyde 3-phosphate. Reaction R08575 (tal), as in step 7 of module M00004.
10. From the product of step 8: Sedoheptulose 1,7-bisphosphate <=> Sedoheptulose 7-phosphate. Sedoheptulose 1,7-bisphosphate + H2O <=> Sedoheptulose 7-phosphate + Orthophosphate (R01845, EC 3.1.3.11, 3.1.3.37). Catalysed by fructose-1,6-bisphosphatase II / sedoheptulose-1,7-bisphosphatase: glpX.
11. Sedoheptulose 7-phosphate + D-Glyceraldehyde 3-phosphate <=> D-Ribose 5-phosphate + D-Xylulose 5-phosphate. Reaction R01641 (tkt), as in step 6 of module M00004.
12. D-Ribose 5-phosphate <=> D-Ribulose 5-phosphate. Reaction R01056 (rpiA, rpiB), as in step 5 of module M00004.
13. From the product of step 11: D-Xylulose 5-phosphate <=> D-Ribulose 5-phosphate. Reaction R01529 (H3Z74_20960), as in step 4 of module M00004.
14. D-Ribulose 5-phosphate <=> D-Ribulose 1,5-bisphosphate. Reaction R01523. No gene is listed for this step.

Ethylmalonyl pathway (module M00373, partly present):
1. Acetyl-CoA <=> Acetoacetyl-CoA. 2 Acetyl-CoA <=> CoA + Acetoacetyl-CoA (R00238, EC 2.3.1.16, 2.3.1.9). Catalysed by acetyl-CoA C-acetyltransferase: H3Z74_00610, H3Z74_06040, H3Z74_06265, H3Z74_06700, H3Z74_06735, H3Z74_10260, H3Z74_12120, H3Z74_13660, H3Z74_19240.
2. Acetoacetyl-CoA <=> (R)-3-Hydroxybutanoyl-CoA. (R)-3-Hydroxybutanoyl-CoA + NADP+ <=> Acetoacetyl-CoA + NADPH + H+ (R01977, EC 1.1.1.36). Catalysed by acetoacetyl-CoA reductase: phbB (H3Z74_22610).
3. (R)-3-Hydroxybutanoyl-CoA <=> Crotonoyl-CoA. Reaction R03027. No gene is listed for this step.
4. Crotonoyl-CoA <=> (2S)-Ethylmalonyl-CoA. Reaction R09291. No gene is listed for this step.
5. (2S)-Ethylmalonyl-CoA <=> (2R)-Ethylmalonyl-CoA (R09979, EC 5.1.99.1). Catalysed by methylmalonyl-CoA/ethylmalonyl-CoA epimerase: mce (H3Z74_14090).
6. (2R)-Ethylmalonyl-CoA <=> (2S)-Methylsuccinyl-CoA. Reaction R09292. No gene is listed for this step.
7. (2S)-Methylsuccinyl-CoA <=> 2-Methylfumaryl-CoA. (2S)-Methylsuccinyl-CoA + Electron-transferring flavoprotein <=> 2-Methylfumaryl-CoA + Reduced electron-transferring flavoprotein (R09293, EC 1.3.8.12). Catalysed by (2S)-methylsuccinyl-CoA dehydrogenase: H3Z74_06280.
8. 2-Methylfumaryl-CoA <=> L-erythro-3-Methylmalyl-CoA. Reaction R05076. No gene is listed for this step.
9. L-erythro-3-Methylmalyl-CoA <=> Propanoyl-CoA + Glyoxylate. Reaction R00934. No gene is listed for this step.
10. Glyoxylate <=> L-Malyl-CoA. Reaction R00473. No gene is listed for this step.
11. L-Malyl-CoA <=> (S)-Malate. Reaction R10612. No gene is listed for this step.
12. From the product of step 9: Propanoyl-CoA <=> (S)-Methylmalonyl-CoA. ATP + Propanoyl-CoA + HCO3- <=> ADP + Orthophosphate + (S)-Methylmalonyl-CoA (R01859, EC 6.4.1.3). Catalysed by propionyl-CoA carboxylase alpha subunit: H3Z74_14050; propionyl-CoA carboxylase beta subunit: H3Z74_14100.
13. (S)-Methylmalonyl-CoA <=> (R)-Methylmalonyl-CoA. (R)-Methylmalonyl-CoA <=> (S)-Methylmalonyl-CoA (R02765, EC 5.1.99.1). Catalysed by methylmalonyl-CoA/ethylmalonyl-CoA epimerase: mce.
14. (R)-Methylmalonyl-CoA <=> Succinyl-CoA (R00833, EC 5.4.99.2). Catalysed by methylmalonyl-CoA mutase: scpA (H3Z74_14070).

Assimilatory sulfate reduction, sulfate => H2S (module M00176, partly present):
1. Sulfate <=> Adenylyl sulfate. ATP + Sulfate <=> Diphosphate + Adenylyl sulfate (R00529, EC 2.7.7.4). Catalysed by bifunctional enzyme CysN/CysC: cysN (H3Z74_09770); sulfate adenylyltransferase subunit 2: cysD (H3Z74_09765).
2. Adenylyl sulfate <=> 3'-Phosphoadenylyl sulfate. ATP + Adenylyl sulfate <=> ADP + 3'-Phosphoadenylyl sulfate (R00509, EC 2.7.1.25). Catalysed by bifunctional enzyme CysN/CysC: cysN.
3. 3'-Phosphoadenylyl sulfate <=> Sulfite. Thioredoxin + 3'-Phosphoadenylyl sulfate <=> Thioredoxin disulfide + Sulfite + Adenosine 3',5'-bisphosphate (R02021, EC 1.8.4.8). Catalysed by phosphoadenosine phosphosulfate reductase: H3Z74_05715.
4. Sulfite <=> Hydrogen sulfide. Hydrogen sulfide + 3 NADP+ + 3 H2O <=> Sulfite + 3 NADPH + 3 H+ (R00858, EC 1.8.1.2). Catalysed by sulfite reductase (NADPH) hemoprotein beta-component: H3Z74_05725.

Galacturonate degradation, bacteria, galacturonate => pyruvate + glyceraldehyde-3P (module M00631, partly present):
1. D-Galacturonate <=> D-Tagaturonate (R01983, EC 5.3.1.12). Catalysed by glucuronate isomerase: uxaC (H3Z74_01460), uxaC (H3Z74_23375).
2. D-Tagaturonate <=> D-Altronate. Reaction R02555. No gene is listed for this step.
3. D-Altronate <=> 2-Dehydro-3-deoxy-D-gluconate. D-Altronate <=> 2-Dehydro-3-deoxy-D-gluconate + H2O (R01540, EC 4.2.1.7). Catalysed by altronate hydrolase: H3Z74_23380.
4. 2-Dehydro-3-deoxy-D-gluconate <=> 2-Dehydro-3-deoxy-6-phospho-D-gluconate. ATP + 2-Dehydro-3-deoxy-D-gluconate <=> ADP + 2-Dehydro-3-deoxy-6-phospho-D-gluconate (R01541, EC 2.7.1.45). Catalysed by 2-dehydro-3-deoxygluconokinase: H3Z74_06360, H3Z74_15860.
5. 2-Dehydro-3-deoxy-6-phospho-D-gluconate <=> Pyruvate + D-Glyceraldehyde 3-phosphate. Reaction R05605 (eda), as in step 4 of module M00008.

Dimethylsulfoniopropionate (DMSP) degradation, demethylation pathway, DMSP => methanethiol (module M00990, partly present):
1. S,S-Dimethyl-beta-propiothetin <=> 3-(Methylthio)propanoate. Reaction R10333. No gene is listed for this step.
2. 3-(Methylthio)propanoate <=> 3-(Methylthio)propanoyl-CoA. ATP + 3-(Methylthio)propanoate + CoA <=> AMP + Diphosphate + 3-(Methylthio)propanoyl-CoA (R10820, EC 6.2.1.44). Catalysed by 3-(methylthio)propionyl---CoA ligase: H3Z74_23260.
3. 3-(Methylthio)propanoyl-CoA <=> 3-(Methylthio)acryloyl-CoA. 3-(Methylthio)propanoyl-CoA + Acceptor <=> 3-(Methylthio)acryloyl-CoA + Reduced acceptor (R11130, EC 1.3.99.41). Catalysed by 3-(methylsulfanyl)propanoyl-CoA dehydrogenase: H3Z74_09605, H3Z74_23830.
4. 3-(Methylthio)acryloyl-CoA <=> Methanethiol + Acetaldehyde. Reaction R10936. No gene is listed for this step.

Further reactions:
Acetyl-CoA <=> Malonyl-CoA. ATP + Acetyl-CoA + HCO3- <=> ADP + Orthophosphate + Malonyl-CoA (R00742, EC 6.4.1.2). Catalysed by acetyl-CoA carboxylase, biotin carboxylase subunit: accC (H3Z74_03465); acetyl-CoA carboxylase carboxyl transferase subunit alpha: H3Z74_09920; acetyl-CoA carboxylase carboxyl transferase subunit beta: H3Z74_10155; acetyl-CoA carboxylase biotin carboxyl carrier protein: accB (H3Z74_03470).
3-Hydroxypropionyl-CoA <=> Propenoyl-CoA. 3-Hydroxypropionyl-CoA <=> Propenoyl-CoA + H2O (R03045, EC 4.2.1.17). Catalysed by enoyl-CoA hydratase: H3Z74_13695.
2-Methylfumaryl-CoA <=> 3-Methylfumaryl-CoA (R09283, EC 5.4.1.3). Catalysed by 2-methylfumaryl-CoA isomerase: H3Z74_06275.
3-Methylfumaryl-CoA <=> (3S)-Citramalyl-CoA. 3-Methylfumaryl-CoA + H2O <=> (3S)-Citramalyl-CoA (R09282, EC 4.2.1.153). Catalysed by 3-methylfumaryl-CoA hydratase: H3Z74_06290.
Crotonoyl-CoA <=> (S)-3-Hydroxybutanoyl-CoA. (S)-3-Hydroxybutanoyl-CoA <=> Crotonoyl-CoA + H2O (R03026, EC 4.2.1.17). Catalysed by enoyl-CoA hydratase: H3Z74_13695.
(S)-3-Hydroxybutanoyl-CoA <=> Acetoacetyl-CoA. (S)-3-Hydroxybutanoyl-CoA + NAD+ <=> Acetoacetyl-CoA + NADH + H+ (R01975, EC 1.1.1.35). Catalysed by 3-hydroxyacyl-CoA dehydrogenase: H3Z74_10935.
2-Hydroxymuconate <=> gamma-Oxalocrotonate (R03966, EC 5.3.2.6). Catalysed by 4-oxalocrotonate tautomerase: H3Z74_15505, H3Z74_19300.
2-Hydroxy-2,4-pentadienoate <=> 4-Hydroxy-2-oxopentanoate. 2-Hydroxy-2,4-pentadienoate + H2O <=> 4-Hydroxy-2-oxopentanoate (R02601, EC 4.2.1.80). Catalysed by 2-keto-4-pentenoate hydratase: H3Z74_23385.
2-Hydroxy-5-methyl-cis,cis-muconate <=> 2-Oxo-5-methyl-cis-muconate (R05389, EC 5.3.2.6). Catalysed by 4-oxalocrotonate tautomerase: H3Z74_15505, H3Z74_19300.
Oxaloacetate + Acetyl-CoA <=> Citrate. Citrate + CoA <=> Acetyl-CoA + H2O + Oxaloacetate (R00351, EC 2.3.3.1, 2.3.3.5). Catalysed by citrate synthase: H3Z74_10640; 2-methylcitrate synthase: prpC (H3Z74_00990).
Isocitrate <=> Oxalosuccinate. Isocitrate + NADP+ <=> Oxalosuccinate + NADPH + H+ (R01899, EC 1.1.1.42). Catalysed by isocitrate dehydrogenase: H3Z74_09265.
Oxalosuccinate <=> 2-Oxoglutarate. Oxalosuccinate <=> 2-Oxoglutarate + CO2 (R00268, EC 1.1.1.42). Catalysed by isocitrate dehydrogenase: H3Z74_09265.
2-Oxoglutarate <=> L-Glutamate. L-Glutamate + NADP+ + H2O <=> 2-Oxoglutarate + Ammonia + NADPH + H+ (R00248, EC 1.4.1.13). Catalysed by glutamate synthase (NADPH) large chain: gltB (H3Z74_23910); glutamate synthase (NADPH) small chain: H3Z74_23925.
5-Oxopentanoate <=> Glutarate. 5-Oxopentanoate + NAD+ + H2O <=> Glutarate + NADH + H+ (R02401, EC 1.2.1.20). Catalysed by succinate-semialdehyde dehydrogenase / glutarate-semialdehyde dehydrogenase: H3Z74_02470, H3Z74_08285, H3Z74_23765.
Glutarate <=> Glutaryl-CoA. Glutarate + Succinyl-CoA <=> Glutaryl-CoA + Succinate (R13035, EC 2.8.3.-). Catalysed by glutaryl-CoA transferase: H3Z74_11035.
Glutaryl-CoA <=> Crotonoyl-CoA. Glutaryl-CoA + Electron-transferring flavoprotein <=> Crotonoyl-CoA + Reduced electron-transferring flavoprotein + CO2 (R02488, EC 1.3.8.6). Catalysed by glutaryl-CoA dehydrogenase: H3Z74_11030, H3Z74_18265.
L-Lysine <=> D-Lysine (R00460, EC 5.1.1.10). Catalysed by amino-acid racemase: H3Z74_16640.
Delta1-Piperideine-2-carboxylate <=> L-Pipecolate. L-Pipecolate + NADP+ <=> Delta1-Piperideine-2-carboxylate + NADPH + H+ (R02203, EC 1.5.1.21). Catalysed by delta1-piperideine-2-carboxylate reductase: H3Z74_00320.
Hydroxypyruvate <=> D-Glycerate. D-Glycerate + NAD+ <=> Hydroxypyruvate + NADH + H+ (R01388, EC 1.1.1.26). Catalysed by glyoxylate reductase: H3Z74_06020.
2-Phospho-D-glycerate <=> Phosphoenolpyruvate. 2-Phospho-D-glycerate <=> Phosphoenolpyruvate + H2O (R00658, EC 4.2.1.11). Catalysed by enolase 1/2/3: eno (H3Z74_10420).
trans-Cinnamate <=> cis-3-(3-Carboxyethenyl)-3,5-cyclohexadiene-1,2-diol. trans-Cinnamate + Oxygen + NADH + H+ <=> cis-3-(3-Carboxyethenyl)-3,5-cyclohexadiene-1,2-diol + NAD+ (R06783, EC 1.14.12.19). Catalysed by 3-phenylpropionate/trans-cinnamate dioxygenase ferredoxin reductase component: H3Z74_04165.
2-(1,2-Epoxy-1,2-dihydrophenyl)acetyl-CoA <=> 2-Oxepin-2(3H)-ylideneacetyl-CoA (R09837, EC 5.3.3.18). Catalysed by 2-(1,2-epoxy-1,2-dihydrophenyl)acetyl-CoA isomerase: H3Z74_14085.
3-Oxo-5,6-dehydrosuberyl-CoA <=> 5-Carboxy-2-pentenoyl-CoA. 3-Oxo-5,6-dehydrosuberyl-CoA + CoA <=> 5-Carboxy-2-pentenoyl-CoA + Acetyl-CoA (R09839, EC 2.3.1.223). Catalysed by 2-(1,2-epoxy-1,2-dihydrophenyl)acetyl-CoA isomerase: H3Z74_14085.
5-Carboxy-2-pentenoyl-CoA <=> (3S)-3-Hydroxyadipyl-CoA. 5-Carboxy-2-pentenoyl-CoA + H2O <=> (3S)-3-Hydroxyadipyl-CoA (R06942, EC 4.2.1.17). Catalysed by enoyl-CoA hydratase: H3Z74_13695.
(3S)-3-Hydroxyadipyl-CoA <=> 3-Oxoadipyl-CoA. (3S)-3-Hydroxyadipyl-CoA + NAD+ <=> 3-Oxoadipyl-CoA + NADH + H+ (R06941, EC 1.1.1.157). Catalysed by 3-hydroxybutyryl-CoA dehydrogenase: H3Z74_19900.
3-Oxoadipyl-CoA <=> Succinyl-CoA. Succinyl-CoA + Acetyl-CoA <=> CoA + 3-Oxoadipyl-CoA (R00829, EC 2.3.1.16). Catalysed by acetyl-CoA acyltransferase: H3Z74_00610, H3Z74_12120, H3Z74_19240.
Acetate <=> Acetyl phosphate. ATP + Acetate <=> ADP + Acetyl phosphate (R00315, EC 2.7.2.1). Catalysed by acetate kinase: H3Z74_05160.
Acetate <=> Acetyl-CoA. ATP + Acetate + CoA <=> AMP + Diphosphate + Acetyl-CoA (R00235, EC 6.2.1.1). Catalysed by acetyl-CoA synthetase: acs (H3Z74_14115).
Formate + Tetrahydrofolate <=> 10-Formyltetrahydrofolate. Tetrahydrofolate + Formate + ATP <=> ADP + Orthophosphate + 10-Formyltetrahydrofolate (R00943, EC 6.3.4.3). Catalysed by formate--tetrahydrofolate ligase: H3Z74_08790.
10-Formyltetrahydrofolate <=> 5,10-Methenyltetrahydrofolate. 5,10-Methenyltetrahydrofolate + H2O <=> 10-Formyltetrahydrofolate + H+ (R01655, EC 3.5.4.9). Catalysed by methylenetetrahydrofolate dehydrogenase (NADP+) / methenyltetrahydrofolate cyclohydrolase: folD (H3Z74_20125).
5,10-Methenyltetrahydrofolate <=> 5,10-Methylenetetrahydrofolate. 5,10-Methylenetetrahydrofolate + NADP+ <=> 5,10-Methenyltetrahydrofolate + NADPH (R01220, EC 1.5.1.5). Catalysed by methylenetetrahydrofolate dehydrogenase (NADP+) / methenyltetrahydrofolate cyclohydrolase: folD.
5,10-Methylenetetrahydrofolate <=> 5-Methyltetrahydrofolate. 5-Methyltetrahydrofolate + NAD+ <=> 5,10-Methylenetetrahydrofolate + NADH + H+ (R07168, EC 1.5.1.54). Catalysed by methylenetetrahydrofolate reductase (NADH): metF (H3Z74_11485).
Maleamate <=> Maleic acid. Maleic acid + Ammonia <=> Maleamate + H2O (R03540, EC 3.5.1.107). Catalysed by maleamate amidohydrolase: H3Z74_17875.
Maleic acid <=> Fumarate (R01087, EC 5.2.1.1). Catalysed by maleate isomerase: H3Z74_17945.
(2R)-3-Sulfolactate <=> 3-Sulfopyruvate. (2R)-3-Sulfolactate + NAD+ <=> 3-Sulfopyruvate + NADH + H+ (R07136, EC 1.1.1.37). Catalysed by malate dehydrogenase: mdh.
L-Aspartate <=> 4-Phospho-L-aspartate. ATP + L-Aspartate <=> ADP + 4-Phospho-L-aspartate (R00480, EC 2.7.2.4). Catalysed by aspartate kinase: H3Z74_18970.
4-Phospho-L-aspartate <=> L-Aspartate 4-semialdehyde. L-Aspartate 4-semialdehyde + Orthophosphate + NADP+ <=> 4-Phospho-L-aspartate + NADPH + H+ (R02291, EC 1.2.1.11). Catalysed by aspartate-semialdehyde dehydrogenase: H3Z74_07615, H3Z74_09520.
2-Hydroxy-5-carboxymethylmuconate semialdehyde <=> 5-Carboxymethyl-2-hydroxymuconate. 2-Hydroxy-5-carboxymethylmuconate semialdehyde + NAD+ + H2O <=> 5-Carboxymethyl-2-hydroxymuconate + NADH + H+ (R04418, EC 1.2.1.60). Catalysed by 5-carboxymethyl-2-hydroxymuconic-semialdehyde dehydrogenase: H3Z74_17950.
L-Ribulose 5-phosphate <=> D-Xylulose 5-phosphate (R05850, EC 5.1.3.4). Catalysed by L-ribulose-5-phosphate 4-epimerase: H3Z74_06485.
3-Oxopropanoate <=> Acetyl-CoA. 3-Oxopropanoate + CoA + NAD+ <=> Acetyl-CoA + CO2 + NADH + H+ (R00705, EC 1.2.1.18, 1.2.1.27). Catalysed by malonate-semialdehyde dehydrogenase (acetylating) / methylmalonate-semialdehyde dehydrogenase: H3Z74_13750.
3-Oxopropanoate <=> Acetyl-CoA. 3-Oxopropanoate + CoA + NADP+ <=> Acetyl-CoA + CO2 + NADPH + H+ (R00706, EC 1.2.1.18). Catalysed by malonate-semialdehyde dehydrogenase (acetylating) / methylmalonate-semialdehyde dehydrogenase: H3Z74_13750.
Oxaloacetate <=> Phosphoenolpyruvate. ATP + Oxaloacetate <=> ADP + Phosphoenolpyruvate + CO2 (R00341, EC 4.1.1.49). Catalysed by phosphoenolpyruvate carboxykinase (ATP): H3Z74_08860.
(Z)-But-2-ene-1,2,3-tricarboxylate <=> (2S,3R)-3-Hydroxybutane-1,2,3-tricarboxylate. (2S,3R)-3-Hydroxybutane-1,2,3-tricarboxylate <=> (Z)-But-2-ene-1,2,3-tricarboxylate + H2O (R04425, EC 4.2.1.99). Catalysed by aconitate hydratase A / 2-methylisocitrate dehydratase: acnA.
Acetaldehyde <=> Acetate. Acetaldehyde + NAD+ + H2O <=> Acetate + NADH + H+ (R00710, EC 1.2.1.3). Catalysed by aldehyde dehydrogenase (NAD+): H3Z74_12020.
Glycolate <=> Glyoxylate. Glycolate + NAD+ <=> Glyoxylate + NADH + H+ (R00717, EC 1.1.1.26). Catalysed by glyoxylate reductase: H3Z74_06020.
Fumarate + Acetoacetate <=> 4-Fumarylacetoacetate. Acetoacetate + Fumarate <=> 4-Fumarylacetoacetate + H2O (R01364, EC 3.7.1.2). Catalysed by fumarylacetoacetase: fahA (H3Z74_05055); fumarylacetoacetate (FAA) hydrolase: H3Z74_19190.
(S)-Malate <=> Glyoxylate. (S)-Malate + CoA <=> Acetyl-CoA + H2O + Glyoxylate (R00472, EC 2.3.3.9). Catalysed by malate synthase: H3Z74_06110.
Pyruvate <=> Phosphoenolpyruvate. ATP + Pyruvate <=> ADP + Phosphoenolpyruvate (R00200, EC 2.7.1.40). Catalysed by pyruvate kinase: pyk (H3Z74_22765).
Phosphonoacetaldehyde <=> Acetaldehyde. Phosphonoacetaldehyde + H2O <=> Acetaldehyde + Orthophosphate (R00747, EC 3.11.1.1). Catalysed by phosphonoacetaldehyde hydrolase: H3Z74_03725.
Pyruvate <=> Acetyl-CoA. Pyruvate + CoA + NAD+ <=> Acetyl-CoA + CO2 + NADH + H+ (R00209, EC 1.2.1.104). Catalysed by pyruvate dehydrogenase E1 component subunit alpha: pdhA (H3Z74_09585); pyruvate dehydrogenase E1 component subunit beta: H3Z74_09580; dihydrolipoyl dehydrogenase: lpdA (H3Z74_11315), lpdA (H3Z74_13850); pyruvate dehydrogenase E2 component (dihydrolipoyllysine-residue acetyltransferase): H3Z74_11330.
Succinate semialdehyde <=> Succinate. Succinate semialdehyde + NAD+ + H2O <=> Succinate + NADH + H+ (R00713, EC 1.2.1.16). Catalysed by succinate-semialdehyde dehydrogenase / glutarate-semialdehyde dehydrogenase: H3Z74_02470, H3Z74_08285, H3Z74_23765.
Succinate semialdehyde <=> Succinate. Succinate semialdehyde + NADP+ + H2O <=> Succinate + NADPH + H+ (R00714, EC 1.2.1.16, 1.2.1.79). Catalysed by succinate-semialdehyde dehydrogenase / glutarate-semialdehyde dehydrogenase: H3Z74_02470, H3Z74_08285, H3Z74_23765.
(S)-3-Hydroxybutanoyl-CoA <=> Acetoacetyl-CoA. (S)-3-Hydroxybutanoyl-CoA + NADP+ <=> Acetoacetyl-CoA + NADPH + H+ (R01976, EC 1.1.1.157). Catalysed by 3-hydroxybutyryl-CoA dehydrogenase: H3Z74_19900.
Adipyl-CoA <=> 5-Carboxy-2-pentenoyl-CoA. Adipyl-CoA + FAD <=> 5-Carboxy-2-pentenoyl-CoA + FADH2 (R06943, EC 1.3.99.-). Catalysed by acyl-CoA dehydrogenase: H3Z74_01795, H3Z74_06270.
L-Glutamate <=> L-Glutamine. 2 L-Glutamate + NADP+ <=> L-Glutamine + 2-Oxoglutarate + NADPH + H+ (R00114, EC 1.4.1.13). Catalysed by glutamate synthase (NADPH) large chain: gltB; glutamate synthase (NADPH) small chain: H3Z74_23925.
L-Glutamate <=> 2-Oxoglutarate. L-Glutamate + NAD+ + H2O <=> 2-Oxoglutarate + Ammonia + NADH + H+ (R00243, EC 1.4.1.2). Catalysed by glutamate dehydrogenase: H3Z74_18315.
2-Oxoglutarate <=> Succinyl-CoA. 2-Oxoglutarate + CoA + NAD+ <=> Succinyl-CoA + CO2 + NADH + H+ (R08549, EC 1.2.1.105). Catalysed by 2-oxoglutarate dehydrogenase E1 component: H3Z74_13860; dihydrolipoyl dehydrogenase: lpdA; 2-oxoglutarate dehydrogenase E2 component (dihydrolipoamide succinyltransferase): odhB (H3Z74_13855).
L-Glutamate <=> L-Glutamyl-tRNA(Glu). tRNA(Glu) + L-Glutamate + ATP <=> L-Glutamyl-tRNA(Glu) + Diphosphate + AMP (R05578, EC 6.1.1.17). Catalysed by glutamyl-tRNA synthetase: H3Z74_10635, H3Z74_20370.
5-Aminolevulinate <=> Porphobilinogen. 2 5-Aminolevulinate <=> Porphobilinogen + 2 H2O (R00036, EC 4.2.1.24). Catalysed by porphobilinogen synthase: hemB (H3Z74_09820).
Porphobilinogen <=> Hydroxymethylbilane. 4 Porphobilinogen + H2O <=> Hydroxymethylbilane + 4 Ammonia (R00084, EC 2.5.1.61). Catalysed by hydroxymethylbilane synthase: hemC (H3Z74_20920).
Hydroxymethylbilane <=> Uroporphyrinogen III. Hydroxymethylbilane <=> Uroporphyrinogen III + H2O (R03165, EC 4.2.1.75). Catalysed by uroporphyrinogen-III synthase: H3Z74_20915.
